Pathway: Carbon metabolism - Actinoalloteichus fjordicus
KEGG pathway acad01200
Organism: Actinoalloteichus fjordicus (Prokaryotes > Bacteria > Actinomycetota > Actinoalloteichus)
The steps and any description are KEGG's general ones. This genome's genes are matched to them by orthology.
Class: Pathway map

Carbon metabolism is the most basic aspect of life. This map presents an overall view of central carbon metabolism, where the number of carbons is shown for each compound denoted by a circle, excluding a cofactor (CoA, CoM, THF, or THMPT) that is replaced by an asterisk. The map contains carbon utilization pathways of glycolysis (map00010), pentose phosphate pathway (map00030), and citrate cycle (map00020), and six known carbon fixation pathways (map00710 and map00720) as well as some pathways of methane metabolism (map00680). The six carbon fixation pathways are: (1) reductive pentose phosphate cycle (Calvin cycle) in plants and cyanobacteria that perform oxygenic photosynthesis, (2) reductive citrate cycle in photosynthetic green sulfur bacteria and some chemolithoautotrophs, (3) 3-hydroxypropionate bi-cycle in photosynthetic green nonsulfur bacteria, two variants of 4-hydroxybutyrate pathways in Crenarchaeota called (4) hydroxypropionate-hydroxybutyrate cycle and (5) dicarboxylate-hydroxybutyrate cycle, and (6) reductive acetyl-CoA pathway in methanogenic bacteria.

Pentose phosphate pathway (Pentose phosphate cycle) (module M00004, complete in this genome):
1) beta-D-Glucose 6-phosphate => D-Glucono-1,5-lactone 6-phosphate. beta-D-Glucose 6-phosphate + NADP+ <=> D-Glucono-1,5-lactone 6-phosphate + NADPH + H+ (R02736, EC 1.1.1.363, 1.1.1.49). Catalysed by glucose-6-phosphate 1-dehydrogenase: UA74_12405. Alternatively: beta-D-Glucose 6-phosphate + NAD+ <=> D-Glucono-1,5-lactone 6-phosphate + NADH + H+ (R10907, EC 1.1.1.363). Catalysed by glucose-6-phosphate 1-dehydrogenase: UA74_12405.
2) D-Glucono-1,5-lactone 6-phosphate => 6-Phospho-D-gluconate. D-Glucono-1,5-lactone 6-phosphate + H2O <=> 6-Phospho-D-gluconate (R02035, EC 3.1.1.31). Catalysed by 6-phosphogluconolactonase: UA74_12395; 6-phosphogluconolactonase: UA74_20000.
3) 6-Phospho-D-gluconate => D-Ribulose 5-phosphate. 6-Phospho-D-gluconate + NADP+ <=> D-Ribulose 5-phosphate + CO2 + NADPH + H+ (R01528, EC 1.1.1.44). Catalysed by 6-phosphogluconate dehydrogenase: UA74_00015, UA74_21295. Alternatively: 6-Phospho-D-gluconate + NAD+ <=> D-Ribulose 5-phosphate + CO2 + NADH + H+ (R10221, EC 1.1.1.343). Catalysed by 6-phosphogluconate dehydrogenase: UA74_00015, UA74_21295.
4) D-Ribulose 5-phosphate <=> D-Xylulose 5-phosphate (R01529, EC 5.1.3.1). Catalysed by ribulose-phosphate 3-epimerase: UA74_12300.
5) From the product of step 3: D-Ribulose 5-phosphate <=> D-Ribose 5-phosphate. D-Ribose 5-phosphate <=> D-Ribulose 5-phosphate (R01056, EC 5.3.1.6). Catalysed by ribose 5-phosphate isomerase B: UA74_07975, UA74_17090, UA74_19975.
6) D-Ribose 5-phosphate + D-Xylulose 5-phosphate <=> Sedoheptulose 7-phosphate + D-Glyceraldehyde 3-phosphate. Sedoheptulose 7-phosphate + D-Glyceraldehyde 3-phosphate <=> D-Ribose 5-phosphate + D-Xylulose 5-phosphate (R01641, EC 2.2.1.1). Catalysed by transketolase: UA74_12420, UA74_18660.
7) Sedoheptulose 7-phosphate + D-Glyceraldehyde 3-phosphate <=> D-Erythrose 4-phosphate + D-Fructose 6-phosphate (R08575, EC 2.2.1.2). Catalysed by transaldolase: UA74_12415.
8) D-Erythrose 4-phosphate + D-Xylulose 5-phosphate <=> D-Fructose 6-phosphate + D-Glyceraldehyde 3-phosphate. D-Fructose 6-phosphate + D-Glyceraldehyde 3-phosphate <=> D-Erythrose 4-phosphate + D-Xylulose 5-phosphate (R01067, EC 2.2.1.1). Catalysed by transketolase: UA74_12420, UA74_18660.
9) D-Fructose 6-phosphate <=> alpha-D-Glucose 6-phosphate. alpha-D-Glucose 6-phosphate <=> D-Fructose 6-phosphate (R13199, EC 5.3.1.9). Catalysed by glucose-6-phosphate isomerase: UA74_12410.
10) alpha-D-Glucose 6-phosphate <=> beta-D-Glucose 6-phosphate (R02739, EC 5.3.1.9). Catalysed by glucose-6-phosphate isomerase: UA74_12410.

Glycolysis (Embden-Meyerhof pathway), glucose => pyruvate (module M00001, complete in this genome):
1) alpha-D-Glucose => alpha-D-Glucose 6-phosphate. ATP + alpha-D-Glucose <=> ADP + alpha-D-Glucose 6-phosphate (R01786, EC 2.7.1.2). Catalysed by glucokinase: UA74_08900, UA74_24840, UA74_29485. Alternatively: Polyphosphate + alpha-D-Glucose <=> Polyphosphate + alpha-D-Glucose 6-phosphate (R02189, EC 2.7.1.63). Catalysed by polyphosphate glucokinase: UA74_08440.
2) alpha-D-Glucose 6-phosphate <=> D-Fructose 6-phosphate. Reaction R13199 (UA74_12410), as in step 9 of module M00004.
3) D-Fructose 6-phosphate => D-Fructose 1,6-bisphosphate. ATP + D-Fructose 6-phosphate <=> ADP + D-Fructose 1,6-bisphosphate (R00756, EC 2.7.1.11). Catalysed by ATP-dependent phosphofructokinase / diphosphate-dependent phosphofructokinase: UA74_24815.
4) D-Fructose 1,6-bisphosphate <=> Glycerone phosphate + D-Glyceraldehyde 3-phosphate (R01068, EC 4.1.2.13). Catalysed by fructose-bisphosphate aldolase, class II: UA74_19820, UA74_29460.
5) Glycerone phosphate <=> D-Glyceraldehyde 3-phosphate. D-Glyceraldehyde 3-phosphate <=> Glycerone phosphate (R01015, EC 5.3.1.1). Catalysed by triosephosphate isomerase (TIM): UA74_12360.
6) D-Glyceraldehyde 3-phosphate <=> 3-Phospho-D-glyceroyl phosphate. D-Glyceraldehyde 3-phosphate + Orthophosphate + NAD+ <=> 3-Phospho-D-glyceroyl phosphate + NADH + H+ (R01061, EC 1.2.1.12). Catalysed by glyceraldehyde 3-phosphate dehydrogenase (phosphorylating): UA74_12350.
7) 3-Phospho-D-glyceroyl phosphate <=> 3-Phospho-D-glycerate. ATP + 3-Phospho-D-glycerate <=> ADP + 3-Phospho-D-glyceroyl phosphate (R01512, EC 2.7.2.3). Catalysed by phosphoglycerate kinase: UA74_12355.
8) 3-Phospho-D-glycerate <=> 2-Phospho-D-glycerate. 2-Phospho-D-glycerate <=> 3-Phospho-D-glycerate (R01518, EC 5.4.2.11). Catalysed by 2,3-bisphosphoglycerate-dependent phosphoglycerate mutase: UA74_02230, UA74_09725.
9) 2-Phospho-D-glycerate <=> Phosphoenolpyruvate. 2-Phospho-D-glycerate <=> Phosphoenolpyruvate + H2O (R00658, EC 4.2.1.11). Catalysed by enolase 1/2/3: UA74_03730.
10) Phosphoenolpyruvate => Pyruvate. ATP + Pyruvate <=> ADP + Phosphoenolpyruvate (R00200, EC 2.7.1.40). Catalysed by pyruvate kinase: UA74_21315.

Citrate cycle (TCA cycle, Krebs cycle) (module M00009, complete in this genome):
1) Acetyl-CoA + Oxaloacetate <=> Citrate. Citrate + CoA <=> Acetyl-CoA + H2O + Oxaloacetate (R00351, EC 2.3.3.1). Catalysed by citrate synthase: UA74_14135, UA74_14140, UA74_28230.
2) Citrate => Isocitrate. Citrate <=> cis-Aconitate + H2O (R01325, EC 4.2.1.3). Catalysed by aconitate hydratase: UA74_11475. Then: Isocitrate <=> cis-Aconitate + H2O (R01900, EC 4.2.1.3). Catalysed by aconitate hydratase: UA74_11475. Alternatively: Citrate <=> Isocitrate (R01324, EC 4.2.1.3). Catalysed by aconitate hydratase: UA74_11475.
3) Isocitrate => 2-Oxoglutarate. Isocitrate + NADP+ <=> Oxalosuccinate + NADPH + H+ (R01899, EC 1.1.1.42). Catalysed by isocitrate dehydrogenase: UA74_27560. Then: Oxalosuccinate <=> 2-Oxoglutarate + CO2 (R00268, EC 1.1.1.42). Catalysed by isocitrate dehydrogenase: UA74_27560. Alternatively: Isocitrate + NADP+ <=> 2-Oxoglutarate + CO2 + NADPH + H+ (R00267, EC 1.1.1.42). Catalysed by isocitrate dehydrogenase: UA74_27560.
4) 2-Oxoglutarate + Enzyme N6-(lipoyl)lysine => [Dihydrolipoyllysine-residue succinyltransferase] S-succinyldihydrolipoyllysine. 2-Oxoglutarate + Thiamin diphosphate <=> 3-Carboxy-1-hydroxypropyl-ThPP + CO2 (R00621, EC 1.2.4.2). Catalysed by multifunctional 2-oxoglutarate metabolism enzyme: UA74_26275. Then: 3-Carboxy-1-hydroxypropyl-ThPP + Enzyme N6-(lipoyl)lysine <=> [Dihydrolipoyllysine-residue succinyltransferase] S-succinyldihydrolipoyllysine + Thiamin diphosphate (R03316, EC 1.2.4.2). Catalysed by multifunctional 2-oxoglutarate metabolism enzyme: UA74_26275. Alternatively: 2-Oxoglutarate + Enzyme N6-(lipoyl)lysine <=> [Dihydrolipoyllysine-residue succinyltransferase] S-succinyldihydrolipoyllysine + CO2 (R01700, EC 1.2.4.2). Catalysed by multifunctional 2-oxoglutarate metabolism enzyme: UA74_26275.
5) [Dihydrolipoyllysine-residue succinyltransferase] S-succinyldihydrolipoyllysine => Succinyl-CoA + Enzyme N6-(dihydrolipoyl)lysine. Succinyl-CoA + Enzyme N6-(dihydrolipoyl)lysine <=> CoA + [Dihydrolipoyllysine-residue succinyltransferase] S-succinyldihydrolipoyllysine (R02570, EC 2.3.1.61). Catalysed by multifunctional 2-oxoglutarate metabolism enzyme: UA74_26275.
6) Enzyme N6-(dihydrolipoyl)lysine => Enzyme N6-(lipoyl)lysine. Enzyme N6-(dihydrolipoyl)lysine + NAD+ <=> Enzyme N6-(lipoyl)lysine + NADH + H+ (R07618, EC 1.8.1.4). Catalysed by dihydrolipoyl dehydrogenase: UA74_06120, UA74_25065.
- Alternative to steps 4-5: 2-Oxoglutarate <=> Succinyl-CoA. 2 Reduced ferredoxin + Succinyl-CoA + CO2 + 2 H+ <=> 2 Oxidized ferredoxin + 2-Oxoglutarate + CoA (R01197, EC 1.2.7.11, 1.2.7.3). Catalysed by 2-oxoglutarate/2-oxoacid ferredoxin oxidoreductase subunit alpha: UA74_02650; 2-oxoglutarate/2-oxoacid ferredoxin oxidoreductase subunit beta: UA74_02645.
7) Succinyl-CoA <=> Succinate. ATP + Succinate + CoA <=> ADP + Orthophosphate + Succinyl-CoA (R00405, EC 6.2.1.5). Catalysed by succinyl-CoA synthetase alpha subunit: UA74_27675; succinyl-CoA synthetase beta subunit: UA74_27680.
8) Succinate <=> Fumarate. Quinone + Succinate <=> Hydroquinone + Fumarate (R02164, EC 1.3.5.1). Catalysed by succinate dehydrogenase flavoprotein subunit: UA74_27505; succinate dehydrogenase iron-sulfur subunit: UA74_27510; succinate dehydrogenase cytochrome b subunit: UA74_27495; succinate dehydrogenase membrane anchor subunit: UA74_27500.
9) Fumarate <=> (S)-Malate. (S)-Malate <=> Fumarate + H2O (R01082, EC 4.2.1.2). Catalysed by fumarate hydratase, class II: UA74_04120.
10) (S)-Malate => Oxaloacetate. (S)-Malate + NAD+ <=> Oxaloacetate + NADH + H+ (R00342, EC 1.1.1.37). Catalysed by malate dehydrogenase: UA74_27580. Alternatively: (S)-Malate + Quinone <=> Oxaloacetate + Hydroquinone (R00361, EC 1.1.5.4). Catalysed by malate dehydrogenase (quinone): UA74_05540.

Glyoxylate cycle (module M00012, complete in this genome):
1) Acetyl-CoA + Oxaloacetate <=> Citrate. Reaction R00351 (UA74_14135, UA74_14140, UA74_28230), as in step 1 of module M00009.
2) Citrate => cis-Aconitate. Reaction R01325 (UA74_11475), as in step 2 of module M00009.
3) cis-Aconitate => Isocitrate. Reaction R01900 (UA74_11475), as in step 2 of module M00009.
4) Isocitrate => Glyoxylate. Isocitrate <=> Succinate + Glyoxylate (R00479, EC 4.1.3.1). Catalysed by isocitrate/methylisocitrate lyase: UA74_04240.
5) Acetyl-CoA + Glyoxylate <=> (S)-Malate. (S)-Malate + CoA <=> Acetyl-CoA + H2O + Glyoxylate (R00472, EC 2.3.3.9). Catalysed by malate synthase: UA74_27955.
6) (S)-Malate <=> Oxaloacetate. Reaction R00342 (UA74_27580), as in step 10 of module M00009.

Entner-Doudoroff pathway, glucose-6P => glyceraldehyde-3P + pyruvate (module M00008, complete in this genome):
1) beta-D-Glucose 6-phosphate => D-Glucono-1,5-lactone 6-phosphate. Reaction R02736 (UA74_12405), as in step 1 of module M00004.
2) D-Glucono-1,5-lactone 6-phosphate => 6-Phospho-D-gluconate. Reaction R02035 (UA74_12395, UA74_20000), as in step 2 of module M00004.
3) 6-Phospho-D-gluconate => 2-Dehydro-3-deoxy-6-phospho-D-gluconate. 6-Phospho-D-gluconate <=> 2-Dehydro-3-deoxy-6-phospho-D-gluconate + H2O (R02036, EC 4.2.1.12). Catalysed by phosphogluconate dehydratase: UA74_08555.
4) 2-Dehydro-3-deoxy-6-phospho-D-gluconate <=> D-Glyceraldehyde 3-phosphate + Pyruvate (R05605, EC 4.1.2.14). Catalysed by 2-dehydro-3-deoxyphosphogluconate aldolase / (4S)-4-hydroxy-2-oxoglutarate aldolase: UA74_08550, UA74_13350, UA74_19535, UA74_22730.

Glycine cleavage system (module M00621, complete in this genome):
1) Glycine + Lipoylprotein <=> [Protein]-S8-aminomethyldihydrolipoyllysine + CO2 (R03425, EC 1.4.4.2). Catalysed by glycine cleavage system P protein (glycine dehydrogenase): UA74_11405.
2) [Protein]-S8-aminomethyldihydrolipoyllysine + Tetrahydrofolate <=> Dihydrolipoylprotein + 5,10-Methylenetetrahydrofolate + Ammonia (R04125, EC 2.1.2.10). Catalysed by glycine cleavage system T protein (aminomethyltransferase): UA74_25045.
3) Dihydrolipoylprotein => Lipoylprotein. Dihydrolipoylprotein + NAD+ <=> Lipoylprotein + NADH + H+ (R03815, EC 1.8.1.4). Catalysed by dihydrolipoyl dehydrogenase: UA74_06120, UA74_25065.
4) From the substrate of step 2: Glycine + Tetrahydrofolate => Ammonia + 5,10-Methylenetetrahydrofolate. Glycine + Tetrahydrofolate + NAD+ <=> 5,10-Methylenetetrahydrofolate + Ammonia + CO2 + NADH + H+ (R01221, EC 1.4.1.27). Catalysed by glycine cleavage system P protein (glycine dehydrogenase): UA74_11405; dihydrolipoyl dehydrogenase: UA74_06120, UA74_25065; glycine cleavage system T protein (aminomethyltransferase): UA74_25045; glycine cleavage system H protein: UA74_11380.

Serine biosynthesis, glycerate-3P => serine (module M00020, complete in this genome):
1) 3-Phospho-D-glycerate => 3-Phosphonooxypyruvate. 3-Phospho-D-glycerate + NAD+ <=> 3-Phosphonooxypyruvate + NADH + H+ (R01513, EC 1.1.1.95). Catalysed by D-3-phosphoglycerate dehydrogenase / 2-oxoglutarate reductase: UA74_05630, UA74_25920.
2) 3-Phosphonooxypyruvate => O-Phospho-L-serine. O-Phospho-L-serine + 2-Oxoglutarate <=> 3-Phosphonooxypyruvate + L-Glutamate (R04173, EC 2.6.1.52). Catalysed by phosphoserine aminotransferase: UA74_28265.
3) O-Phospho-L-serine => L-Serine. O-Phospho-L-serine + H2O <=> L-Serine + Orthophosphate (R00582, EC 3.1.3.3). Catalysed by phosphoserine phosphatase: UA74_06155.

Reductive pentose phosphate cycle (Calvin cycle) (module M00165, partly present):
1) CO2 + D-Ribulose 1,5-bisphosphate => 3-Phospho-D-glycerate. Reaction R00024. No gene is listed for this step.
2) 3-Phospho-D-glycerate <=> 3-Phospho-D-glyceroyl phosphate. Reaction R01512 (UA74_12355), as in step 7 of module M00001.
3) 3-Phospho-D-glyceroyl phosphate <=> D-Glyceraldehyde 3-phosphate. Reaction R01061 (UA74_12350), as in step 6 of module M00001.
4) D-Glyceraldehyde 3-phosphate <=> Glycerone phosphate. Reaction R01015 (UA74_12360), as in step 5 of module M00001.
5) D-Glyceraldehyde 3-phosphate + Glycerone phosphate <=> D-Fructose 1,6-bisphosphate. Reaction R01068 (UA74_19820, UA74_29460), as in step 4 of module M00001.
6) D-Fructose 1,6-bisphosphate => D-Fructose 6-phosphate. D-Fructose 1,6-bisphosphate + H2O <=> D-Fructose 6-phosphate + Orthophosphate (R00762, EC 3.1.3.11). Catalysed by fructose-1,6-bisphosphatase II: UA74_04135.
7) D-Fructose 6-phosphate + D-Glyceraldehyde 3-phosphate <=> D-Erythrose 4-phosphate + D-Xylulose 5-phosphate. Reaction R01067 (UA74_12420, UA74_18660), as in step 8 of module M00004.
8) D-Erythrose 4-phosphate + Glycerone phosphate => Sedoheptulose 1,7-bisphosphate. Sedoheptulose 1,7-bisphosphate <=> Glycerone phosphate + D-Erythrose 4-phosphate (R01829, EC 4.1.2.13). Catalysed by fructose-bisphosphate aldolase, class II: UA74_19820, UA74_29460.
9) From the product of step 7: D-Erythrose 4-phosphate + D-Fructose 6-phosphate <=> Sedoheptulose 7-phosphate + D-Glyceraldehyde 3-phosphate. Reaction R08575 (UA74_12415), as in step 7 of module M00004.
10) From the product of step 8: Sedoheptulose 1,7-bisphosphate => Sedoheptulose 7-phosphate. Reaction R01845. No gene is listed for this step.
11) Sedoheptulose 7-phosphate + D-Glyceraldehyde 3-phosphate <=> D-Ribose 5-phosphate + D-Xylulose 5-phosphate. Reaction R01641 (UA74_12420, UA74_18660), as in step 6 of module M00004.
12) D-Ribose 5-phosphate <=> D-Ribulose 5-phosphate. Reaction R01056 (UA74_07975, UA74_17090, UA74_19975), as in step 5 of module M00004.
13) From the product of step 11: D-Xylulose 5-phosphate <=> D-Ribulose 5-phosphate. Reaction R01529 (UA74_12300), as in step 4 of module M00004.
14) D-Ribulose 5-phosphate => D-Ribulose 1,5-bisphosphate. Reaction R01523. No gene is listed for this step.

Reductive citrate cycle (Arnon-Buchanan cycle) (module M00173, partly present):
1) Acetyl-CoA <=> Pyruvate. 2 Reduced ferredoxin + Acetyl-CoA + CO2 + 2 H+ <=> 2 Oxidized ferredoxin + Pyruvate + CoA (R01196, EC 1.2.7.11). Catalysed by 2-oxoglutarate/2-oxoacid ferredoxin oxidoreductase subunit alpha: UA74_02650; 2-oxoglutarate/2-oxoacid ferredoxin oxidoreductase subunit beta: UA74_02645.
2) Pyruvate => Phosphoenolpyruvate. Reaction R00199 or R00206. No gene is listed for this step.
3) Phosphoenolpyruvate => Oxaloacetate. Reaction R00345. No gene is listed for this step.
- Alternative to steps 2-3: Pyruvate => Oxaloacetate. ATP + Pyruvate + HCO3- <=> ADP + Orthophosphate + Oxaloacetate (R00344, EC 6.4.1.1). Catalysed by pyruvate carboxylase: UA74_25635.
4) Oxaloacetate <=> (S)-Malate. Reaction R00342 (UA74_27580), as in step 10 of module M00009.
5) (S)-Malate <=> Fumarate. Reaction R01082 (UA74_04120), as in step 9 of module M00009.
6) Fumarate <=> Succinate. Reaction R02164 (UA74_27505, UA74_27510, UA74_27495, UA74_27500), as in step 8 of module M00009.
7) Succinate <=> Succinyl-CoA. Reaction R00405 (UA74_27675, UA74_27680), as in step 7 of module M00009.
8) Succinyl-CoA <=> 2-Oxoglutarate. Reaction R01197 (UA74_02650, UA74_02645), as in the alternative to steps 4-5 of module M00009.
9) 2-Oxoglutarate <=> Isocitrate. Reaction R00267 (UA74_27560), as in step 3 of module M00009.
10) Isocitrate => cis-Aconitate. Reaction R01900 (UA74_11475), as in step 2 of module M00009.
11) cis-Aconitate => Citrate. Reaction R01325 (UA74_11475), as in step 2 of module M00009.
12) Citrate => (3S)-Citryl-CoA. Reaction R01322. No gene is listed for this step.
13) (3S)-Citryl-CoA => Oxaloacetate + Acetyl-CoA. Reaction R00354. No gene is listed for this step.

Photorespiration (module M00532, partly present):
1) D-Ribulose 1,5-bisphosphate => 2-Phosphoglycolate + 3-Phospho-D-glycerate. Reaction R03140. No gene is listed for this step.
2) 2-Phosphoglycolate => Glycolate. Reaction R01334. No gene is listed for this step.
3) Glycolate + Oxygen => Glyoxylate + Hydrogen peroxide. Reaction R00475. No gene is listed for this step.
4) Hydrogen peroxide => Oxygen. 2 Hydrogen peroxide <=> Oxygen + 2 H2O (R00009, EC 1.11.1.6). Catalysed by catalase: UA74_01105, UA74_13155.
5) From the product of step 3: Glyoxylate + L-Glutamate => 2-Oxoglutarate + Glycine. Glycine + 2-Oxoglutarate <=> Glyoxylate + L-Glutamate (R00372, EC 2.6.1.44). Catalysed by alanine-glyoxylate transaminase / serine-glyoxylate transaminase / serine-pyruvate transaminase: UA74_10325.
- Alternative to step 5: Glyoxylate => Glycine. L-Alanine + Glyoxylate <=> Pyruvate + Glycine (R00369, EC 2.6.1.44). Catalysed by alanine-glyoxylate transaminase / serine-glyoxylate transaminase / serine-pyruvate transaminase: UA74_10325.
6) Glycine => L-Serine. 5,10-Methylenetetrahydrofolate + Glycine + H2O <=> Tetrahydrofolate + L-Serine (R00945, EC 2.1.2.1). Catalysed by glycine hydroxymethyltransferase: UA74_07020.
7) L-Serine + Glyoxylate <=> Hydroxypyruvate + Glycine (R00588, EC 2.6.1.45). Catalysed by alanine-glyoxylate transaminase / serine-glyoxylate transaminase / serine-pyruvate transaminase: UA74_10325.
8) Hydroxypyruvate => D-Glycerate. Reaction R01388 or R01392. No gene is listed for this step.
9) D-Glycerate => 3-Phospho-D-glycerate. Reaction R01514. No gene is listed for this step.
10) From the product of step 7: Glycine => Ammonia. Reaction R01221 (UA74_11405, UA74_06120, UA74_25065, UA74_25045, UA74_11380), as in step 4 of module M00621.

Propanoyl-CoA metabolism, propanoyl-CoA => succinyl-CoA (module M00741, partly present):
1) Propanoyl-CoA => (S)-Methylmalonyl-CoA. ATP + Propanoyl-CoA + HCO3- <=> ADP + Orthophosphate + (S)-Methylmalonyl-CoA (R01859, EC 6.4.1.3). Catalysed by acetyl-CoA/propionyl-CoA/long-chain acyl-CoA carboxylase, biotin carboxylase, biotin carboxyl carrier protein: UA74_26940; propionyl-CoA/long-chain acyl-CoA carboxylase carboxyl transferase subunit: UA74_26865; acyl-CoA carboxylase epsilon subunit: UA74_26870.
2) (S)-Methylmalonyl-CoA => (R)-Methylmalonyl-CoA. (R)-Methylmalonyl-CoA <=> (S)-Methylmalonyl-CoA (R02765, EC 5.1.99.1). Catalysed by methylmalonyl-CoA/ethylmalonyl-CoA epimerase: UA74_07185.
3) (R)-Methylmalonyl-CoA <=> Succinyl-CoA (R00833, EC 5.4.99.2). Catalysed by methylmalonyl-CoA mutase, N-terminal domain: UA74_27205.

Further reactions:
- Acetyl-CoA => Malonyl-CoA. ATP + Acetyl-CoA + HCO3- <=> ADP + Orthophosphate + Malonyl-CoA (R00742, EC 6.4.1.2). Catalysed by acetyl-CoA carboxylase, biotin carboxylase subunit: UA74_11050; acetyl-CoA carboxylase biotin carboxyl carrier protein: UA74_11045; acetyl-CoA/propionyl-CoA/long-chain acyl-CoA carboxylase, biotin carboxylase, biotin carboxyl carrier protein: UA74_26940.
- Acetoacetyl-CoA <=> Acetyl-CoA. 2 Acetyl-CoA <=> CoA + Acetoacetyl-CoA (R00238, EC 2.3.1.9). Catalysed by acetyl-CoA C-acetyltransferase: UA74_03840, UA74_07195.
- (2S)-Ethylmalonyl-CoA <=> (2R)-Ethylmalonyl-CoA (R09979, EC 5.1.99.1). Catalysed by methylmalonyl-CoA/ethylmalonyl-CoA epimerase: UA74_07185.
- (S)-Malate <=> Pyruvate. (S)-Malate + NAD+ <=> Pyruvate + CO2 + NADH + H+ (R00214, EC 1.1.1.38). Catalysed by malate dehydrogenase (oxaloacetate-decarboxylating): UA74_26385, UA74_28440.
- 5,10-Methylenetetrahydromethanopterin => 5-Methyl-5,6,7,8-tetrahydromethanopterin. 5,10-Methylenetetrahydromethanopterin + Reduced coenzyme F420 <=> 5-Methyl-5,6,7,8-tetrahydromethanopterin + Coenzyme F420 (R04464, EC 1.5.98.2). Catalysed by 5,10-methylenetetrahydromethanopterin reductase: UA74_04945.
- Acetate <=> Acetyl phosphate. ATP + Acetate <=> ADP + Acetyl phosphate (R00315, EC 2.7.2.1). Catalysed by acetate kinase: UA74_11775.
- Acetate => Acetyl-CoA. ATP + Acetate + CoA <=> AMP + Diphosphate + Acetyl-CoA (R00235, EC 6.2.1.1). Catalysed by acetyl-CoA synthetase: UA74_01320.
- 10-Formyltetrahydrofolate => 5,10-Methenyltetrahydrofolate. 5,10-Methenyltetrahydrofolate + H2O <=> 10-Formyltetrahydrofolate + H+ (R01655, EC 3.5.4.9). Catalysed by methylenetetrahydrofolate dehydrogenase (NADP+) / methenyltetrahydrofolate cyclohydrolase: UA74_14965, UA74_27595; methenyltetrahydrofolate cyclohydrolase: UA74_14960.
- 5,10-Methenyltetrahydrofolate => 5,10-Methylenetetrahydrofolate. 5,10-Methylenetetrahydrofolate + NADP+ <=> 5,10-Methenyltetrahydrofolate + NADPH (R01220, EC 1.5.1.5). Catalysed by methylenetetrahydrofolate dehydrogenase (NADP+) / methenyltetrahydrofolate cyclohydrolase: UA74_14965, UA74_27595.
- 5,10-Methylenetetrahydrofolate => 5-Methyltetrahydrofolate. 5-Methyltetrahydrofolate + NAD+ <=> 5,10-Methylenetetrahydrofolate + NADH + H+ (R07168, EC 1.5.1.54). Catalysed by methylenetetrahydrofolate reductase (NADH): UA74_24670.
- 2-Dehydro-3-deoxy-D-gluconate => 2-Dehydro-3-deoxy-6-phospho-D-gluconate. ATP + 2-Dehydro-3-deoxy-D-gluconate <=> ADP + 2-Dehydro-3-deoxy-6-phospho-D-gluconate (R01541, EC 2.7.1.45). Catalysed by 2-dehydro-3-deoxygluconokinase: UA74_13355, UA74_19555, UA74_21120, UA74_22725.
- O-Acetyl-L-serine + Hydrogen sulfide => L-Cysteine. O-Acetyl-L-serine + Hydrogen sulfide <=> L-Cysteine + Acetate (R00897, EC 2.5.1.47). Catalysed by cysteine synthase: UA74_02455.
- D-Ribose 5-phosphate <=> 5-Phospho-alpha-D-ribose 1-diphosphate. ATP + D-Ribose 5-phosphate <=> AMP + 5-Phospho-alpha-D-ribose 1-diphosphate (R01049, EC 2.7.6.1). Catalysed by ribose-phosphate pyrophosphokinase: UA74_03630.
- 2-Oxoglutarate <=> L-Glutamate. L-Glutamate + NADP+ + H2O <=> 2-Oxoglutarate + Ammonia + NADPH + H+ (R00248, EC 1.4.1.3). Catalysed by glutamate dehydrogenase (NAD(P)+): UA74_06910.
- (Z)-But-2-ene-1,2,3-tricarboxylate <=> (2S,3R)-3-Hydroxybutane-1,2,3-tricarboxylate. (2S,3R)-3-Hydroxybutane-1,2,3-tricarboxylate <=> (Z)-But-2-ene-1,2,3-tricarboxylate + H2O (R04425, EC 4.2.1.99). Catalysed by aconitate hydratase A / 2-methylisocitrate dehydratase: UA74_11475.
- Pyruvate => Acetyl-CoA. Pyruvate + CoA + NAD+ <=> Acetyl-CoA + CO2 + NADH + H+ (R00209, EC 1.2.1.104). Catalysed by pyruvate dehydrogenase E1 component subunit alpha: UA74_11930; pyruvate dehydrogenase E1 component subunit beta: UA74_11925; pyruvate dehydrogenase E1 component: UA74_25345; dihydrolipoyl dehydrogenase: UA74_06120, UA74_25065; pyruvate dehydrogenase E2 component (dihydrolipoyllysine-residue acetyltransferase): UA74_11920, UA74_25070.
- Crotonoyl-CoA => Butanoyl-CoA. Butanoyl-CoA + NADP+ <=> Crotonoyl-CoA + NADPH + H+ (R09738, EC 1.3.1.86). Catalysed by crotonyl-CoA reductase: UA74_17295.
- (S)-3-Hydroxybutanoyl-CoA <=> Acetoacetyl-CoA. (S)-3-Hydroxybutanoyl-CoA + NADP+ <=> Acetoacetyl-CoA + NADPH + H+ (R01976, EC 1.1.1.157). Catalysed by 3-hydroxybutyryl-CoA dehydrogenase: UA74_16545, UA74_19695.
- 2-Oxoglutarate => Succinyl-CoA. 2-Oxoglutarate + CoA + NAD+ <=> Succinyl-CoA + CO2 + NADH + H+ (R08549, EC 1.2.1.105). Catalysed by dihydrolipoyl dehydrogenase: UA74_06120, UA74_25065; multifunctional 2-oxoglutarate metabolism enzyme: UA74_26275.
- alpha-D-Glucose 6-phosphate <=> beta-D-Fructose 6-phosphate (R02740, EC 5.3.1.9). Catalysed by glucose-6-phosphate isomerase: UA74_12410.
- L-Serine => Ammonia + Pyruvate. L-Serine <=> Pyruvate + Ammonia (R00220, EC 4.3.1.19). Catalysed by threonine dehydratase: UA74_03985, UA74_26105.
- Formate => CO2. Formate + NAD+ <=> H+ + CO2 + NADH (R00519, EC 1.17.1.9). Catalysed by formate dehydrogenase: UA74_17085.
- D-Gluconic acid => 6-Phospho-D-gluconate. ATP + D-Gluconic acid <=> ADP + 6-Phospho-D-gluconate (R01737, EC 2.7.1.12). Catalysed by gluconokinase: UA74_08790.
- Formaldehyde => Formate. Formaldehyde + NAD+ + H2O <=> Formate + NADH + H+ (R00604, EC 1.2.1.46). Catalysed by glutathione-independent formaldehyde dehydrogenase: UA74_18285.

Other genes on the map:
- UA74_20640: theronine dehydrogenase-like Zn-dependent dehydrogenase [K22969; EC 1.1.1.47]

Modules complete in this genome:
- Serine biosynthesis, glycerate-3P => serine (M00020)
- Citrate cycle, first carbon oxidation, oxaloacetate => 2-oxoglutarate (M00010)
- Citrate cycle, second carbon oxidation, 2-oxoglutarate => oxaloacetate (M00011)
- Glyoxylate cycle (M00012)
- Glycolysis, core module involving three-carbon compounds (M00002)
- Pentose phosphate pathway (Pentose phosphate cycle) (M00004)
- PRPP biosynthesis, ribose-5P => PRPP (M00005)
- Pentose phosphate pathway, oxidative phase, glucose-6P => ribulose-5P (M00006)
- Glycolysis (Embden-Meyerhof pathway), glucose => pyruvate (M00001)
- Pentose phosphate pathway, non-oxidative phase, fructose-6P => ribose-5P (M00007)
- Entner-Doudoroff pathway, glucose-6P => glyceraldehyde-3P + pyruvate (M00008)
- Citrate cycle (TCA cycle, Krebs cycle) (M00009)
- Glycine cleavage system (M00621)
- Pyruvate oxidation, pyruvate => acetyl-CoA (M00307)
